reductive glycine pathway of autotrophic CO2 fixation in an organism or community that the file does not name
Subsystem of agita_genomic (mishakula-group/Dechloromonas_agitata_GSM), a genome-scale metabolic model of an organism or community that the file does not name. It holds 9 reactions and 8 genes.

reaction | equation | compartment | EC | gene rule | PMID
ACKr: ATP:acetate phosphotransferase | ATP-c0 + Acetate-c0 ⇌ ADP-c0 + Acetylphosphate-c0 | cytosol | 2.7.2.15, 2.7.2.1 | NZ_KI912532_1_1583957_1585129 or NZ_KI912532_1_1933116_1931956 or NZ_KI912532_1_2188128_2186944 | -
rxn00985_c0: ATP:propanoate phosphotransferase | ATP-c0 + Propionate ⇌ ADP-c0 + Propionyl phosphate-c0 | cytosol | 2.7.2.15, 2.7.2.1 | NZ_KI912532_1_1583957_1585129 or NZ_KI912532_1_1933116_1931956 or NZ_KI912532_1_2188128_2186944 | -
r0097: ATP:acetate adenylyltransferase | ATP-c0 + Acetate-c0 → PPi-c0 + Acetyl adenylate-c0 | cytosol | 6.2.1.1 | NZ_KI912532_1_2342188_2344128 or NZ_KI912532_1_2902659_2904281 or NZ_KI912532_1_3363331_3361457 or NZ_KI912532_1_673582_671651 | -
r0068: acetyl adenylate:CoA acetyltransferase | CoA-c0 + Acetyl adenylate-c0 → H+-c0 + AMP-c0 + Acetyl-CoA-c0 | cytosol | 6.2.1.1 | NZ_KI912532_1_2342188_2344128 or NZ_KI912532_1_2902659_2904281 or NZ_KI912532_1_3363331_3361457 or NZ_KI912532_1_673582_671651 | -
rxn05938_c0: pyruvate ferredoxin oxidoreductase | H+-c0 + CO2-c0 + Acetyl-CoA-c0 + 2 Reducedferredoxin-c0 ⇌ Pyruvate-c0 + CoA-c0 + 2 Oxidizedferredoxin-c0 | cytosol | 1.2.7.1 | - | -
ACS: Acetate:CoA ligase (AMP-forming) | ATP-c0 + CoA-c0 + Acetate-c0 → PPi-c0 + H+-c0 + AMP-c0 + Acetyl-CoA-c0 | cytosol | 6.2.1.1 | NZ_KI912532_1_2342188_2344128 or NZ_KI912532_1_2902659_2904281 or NZ_KI912532_1_3363331_3361457 or NZ_KI912532_1_673582_671651 | -
MTHFC: 5,10-Methenyltetrahydrofolate 5-hydrolase (decyclizing) | H2O-c0 + 5-10-Methenyltetrahydrofolate-c0 ⇌ H+-c0 + 10-Formyltetrahydrofolate-c0 | cytosol | 3.5.4.9 | NZ_KI912532_1_446050_445202 | -
FTHFLi: Formate:tetrahydrofolate ligase (ADP-forming) | ATP-c0 + Formate-c0 + Tetrahydrofolate → Phosphate-c0 + ADP-c0 + 10-Formyltetrahydrofolate-c0 | cytosol | 6.3.4.3 | - | -
MTHFD: 5,10-methylenetetrahydrofolate:NADP+ oxidoreductase | NADP-c0 + 5-10-Methylenetetrahydrofolate ⇌ NADPH-c0 + 5-10-Methenyltetrahydrofolate-c0 | cytosol | 1.5.1.5 | NZ_KI912532_1_446050_445202 | -